Pentose phosphate pathway in an organism or community that the file does not name
Subsystem of JCP8151B.KEGGprot (emmamglass/reconstructor), a genome-scale metabolic model of an organism or community that the file does not name. It holds 14 reactions and 19 genes.
The model file names no subsystems; reactions are grouped by the subsystem or pathway that their identifiers have in BiGG, VMH, KEGG or MetaCyc, so a group may be only a fragment of its pathway.
Gene identifiers with a prefix, such as gvh:HMPREF9231_0377, appear to be sequence matches in KEGG and can belong to other species.

1. Ribokinase, EC 2.7.1.15
   D-Ribose + ATP <=> ribose-5-phosphate + ADP + H+  (cytosol)
   Genes: gvh:HMPREF9231_0377 or phau:PH4a_17015 or hbo:Hbor_09670 or acac:EYQ97_09265

2. 5-phosphoribose isomerase, EC 5.3.1.6
   ribose-5-phosphate <=> D-Ribulose5-phosphate  (cytosol)
   Genes: gvh:HMPREF9231_1170

3. Phosphogluconate Dehydrogenase (Decarboxylating), EC 1.1.1.351, 1.1.1.44
   NADP + 6-Phospho-D-gluconate <=> NADPH + D-Ribulose5-phosphate + CO2  (cytosol)
   Genes: gvg:HMPREF0421_20299 or gvh:HMPREF9231_0192 or snu:SPNA45_01674

4. Erythrose-4-Phosphate Epimerase, EC 5.1.3.1
   D-Ribulose5-phosphate <=> D-Xylulose5-phosphate  (cytosol)
   Genes: gvh:HMPREF9231_0758

5. D-Xylulose 5-Phosphate D-Glyceraldehyde-3-Phosphate-Lyase (Adding Phosphate; Acetyl-Phosphate-Forming), EC 4.1.2.22, 4.1.2.9
   D-Xylulose5-phosphate + Phosphate => Glyceraldehyde3-phosphate + H2O + Acetylphosphate  (cytosol)
   Genes: gva:HMPREF0424_0625

6. Transaldolase, EC 2.2.1.2
   Sedoheptulose7-phosphate + Glyceraldehyde3-phosphate <=> D-fructose-6-phosphate + D-Erythrose4-phosphate  (cytosol)
   Genes: gvg:HMPREF0421_20790

7. D-Fructose 6-phosphate:D-glyceraldehyde-3-phosphate glycolaldehyde transferase, EC 2.2.1.1
   D-Xylulose5-phosphate + D-Erythrose4-phosphate <=> Glyceraldehyde3-phosphate + 6-O-phosphonato-beta-D-fructofuranose  (cytosol)
   Genes: apv:Apar_0129

8. Transketolase, EC 2.2.1.1
   D-Xylulose5-phosphate + alpha-D-Ribose 5-phosphate <=> Glyceraldehyde3-phosphate + Sedoheptulose7-phosphate  (cytosol)
   Genes: apv:Apar_0129

9. 5-phosphoribose pyrophosphorylase, EC 2.7.6.1
   ATP + ribose-5-phosphate <=> AMP + H+ + PRPP  (cytosol)
   Genes: gvh:HMPREF9231_0378 or gvh:HMPREF9231_0708

10. Deoxyribokinase, EC 2.7.1.15
   deoxyribose-5-phosphate + ADP + H+ <=> Thyminose + ATP  (cytosol)
   Genes: gvh:HMPREF9231_0377 or phau:PH4a_17015 or hbo:Hbor_09670 or acac:EYQ97_09265

11. 6-phosphoglucose dehydrogenase, EC 1.1.1.49
   NADP + beta-D-Glucose 6-phosphate <=> 6-phospho-D-glucono-1-5-lactone + NADPH + H+  (cytosol)
   Genes: gvg:HMPREF0421_21326

12. 6-Phosphogluconolactonase, EC 3.1.1.31
   H2O + 6-phospho-D-glucono-1-5-lactone <=> H+ + 6-Phospho-D-gluconate  (cytosol)
   Genes: gvg:HMPREF0421_21328

13. Gluconokinase, EC 2.7.1.12
   GLCN + ATP <=> ADP + H+ + 6-Phospho-D-gluconate  (cytosol)
   Genes: gvg:HMPREF0421_20297

14. Phosphoglucomutase, EC 5.4.2.2, 5.4.2.7
   Ribose 1-phosphate <=> alpha-D-Ribose 5-phosphate  (cytosol)
   Genes: stur:STURON_00823 or gva:HMPREF0424_0298

Genes: gvh:HMPREF9231_0377, phau:PH4a_17015, hbo:Hbor_09670, acac:EYQ97_09265, gvg:HMPREF0421_20299, gvh:HMPREF9231_0192, snu:SPNA45_01674, gva:HMPREF0424_0625, gvh:HMPREF9231_1170, gvh:HMPREF9231_0378, gvh:HMPREF9231_0708, gvg:HMPREF0421_21326, gvg:HMPREF0421_20790, stur:STURON_00823, gva:HMPREF0424_0298, apv:Apar_0129, gvg:HMPREF0421_20297, gvh:HMPREF9231_0758, gvg:HMPREF0421_21328